Pathway: Benzoate degradation - Salmonella enterica subsp. enterica serovar Enteritidis EC20090332
KEGG pathway senv00362
Organism: Salmonella enterica subsp. enterica serovar Enteritidis EC20090332 (Prokaryotes > Bacteria > Enterobacteria > Salmonella)
Derived from the reference map by orthology, which does not show that the pathway is active here.
Class: Metabolism > Xenobiotics biodegradation and metabolism

Reactions
* Cyclohexane-1-carboxylate => trans-4-Hydroxycyclohexanecarboxylate. Cyclohexane-1-carboxylate + 2 Reduced ferredoxin + Oxygen + 2 H+ <=> trans-4-Hydroxycyclohexanecarboxylate + 2 Oxidized ferredoxin + H2O (R13327, EC 1.14.15.40). Catalysed by ferredoxin, 2Fe-2S: AU39_12770.
* 3-Oxoadipyl-CoA => Succinyl-CoA + Acetyl-CoA. Succinyl-CoA + Acetyl-CoA <=> CoA + 3-Oxoadipyl-CoA (R00829, EC 2.3.1.16). Catalysed by acetyl-CoA acyltransferase: fadI (AU39_12005), fadA (AU39_19535).
* 3-Hydroxypimeloyl-CoA => 3-Oxopimeloyl-CoA. 3-Hydroxypimeloyl-CoA + NAD+ <=> 3-Oxopimeloyl-CoA + NADH + H+ (R05305, EC 1.1.1.35). Catalysed by 3-hydroxyacyl-CoA dehydrogenase / enoyl-CoA hydratase / 3-hydroxybutyryl-CoA epimerase: fadJ (AU39_12000); 3-hydroxyacyl-CoA dehydrogenase / enoyl-CoA hydratase / 3-hydroxybutyryl-CoA epimerase / enoyl-CoA isomerase: fadB (AU39_19540).
* 3-Oxopimeloyl-CoA => Glutaryl-CoA. 3-Oxopimeloyl-CoA + CoA <=> Glutaryl-CoA + Acetyl-CoA (R05586, EC 2.3.1.16). Catalysed by acetyl-CoA acyltransferase: fadI, fadA.
* Crotonoyl-CoA => (S)-3-Hydroxybutanoyl-CoA. (S)-3-Hydroxybutanoyl-CoA <=> Crotonoyl-CoA + H2O (R03026, EC 4.2.1.17). Catalysed by 3-hydroxyacyl-CoA dehydrogenase / enoyl-CoA hydratase / 3-hydroxybutyryl-CoA epimerase: fadJ; 3-hydroxyacyl-CoA dehydrogenase / enoyl-CoA hydratase / 3-hydroxybutyryl-CoA epimerase / enoyl-CoA isomerase: fadB.
* Acetoacetyl-CoA => Acetyl-CoA. 2 Acetyl-CoA <=> CoA + Acetoacetyl-CoA (R00238, EC 2.3.1.16, 2.3.1.9). Catalysed by acetyl-CoA C-acetyltransferase: AU39_14545; acetyl-CoA acyltransferase: fadI, fadA.
* Glutaconyl-1-CoA => Crotonoyl-CoA. Glutaconyl-1-CoA <=> Crotonoyl-CoA + CO2 (R03028, EC 1.3.8.6, 7.2.4.5). Catalysed by carboxybiotin decarboxylase: AU39_00270, AU39_03705, AU39_16425.
* 3-Hydroxybenzoate => 2,5-Dihydroxybenzoate. 3-Hydroxybenzoate + Oxygen + NADH + H+ <=> 2,5-Dihydroxybenzoate + NAD+ + H2O (R02589, EC 1.14.13.24). Catalysed by 3-hydroxybenzoate 6-monooxygenase: AU39_10970.
